Sulfur metabolism in [Eubacterium] ramulus 2 (metagenomic species pangenome msp_0464)
Subsystem of Gut microbiome atlas model msp_0464, a genome-scale metabolic model of [Eubacterium] ramulus 2 (metagenomic species pangenome msp_0464). It holds 6 reactions.
The model file names no subsystems; reactions are grouped by the subsystem or pathway that their identifiers have in BiGG, VMH, KEGG or MetaCyc, so a group may be only a fragment of its pathway.

- H2O + 3-phosphoadenylylsulfate -> Phosphate + H+ + APS in the cytosol. 3'-Phospho-5'-adenylyl sulfate 3'(2')-phosphohydrolase (EC 3.1.3.7), no gene assigned.
- APS + FADH2 -> FAD + AMP + Sulfite in the cytosol. AMP,sulfite:(FAD) oxidoreductase (EC 1.8.99.2), no gene assigned.
- 3 NADPH + 4 H+ + Sulfite -> 3 H2O + 3 NADP + H2S in the cytosol. hydrogen-sulfide:NADP+ oxidoreductase (EC 1.8.1.2, 1.8.2.2), no gene assigned.
- Sulfite + Thiocyanate -> HCN + H2S2O3 in the cytosol. thiosulfate:cyanide sulfurtranserase (EC 2.8.1.1), no gene assigned.
- 6 H+ + Sulfite + 6 Reducedferredoxin -> 3 H2O + H2S + 6 Oxidizedferredoxin in the cytosol. Hydrogen-sulfide:ferredoxin oxidoreductase (EC 1.8.7.1), no gene assigned.
- H2O + O2 + S -> H+ + Sulfite in the cytosol. Sulfur:oxygen oxidoreductase (EC 1.13.11.18), no gene assigned.